Halopseudomonas (zimmermann-kogadeeva-group/Practical_Metabolic_modelling): Transport, extracellular
Organism: an organism or community that the file does not name
27 reactions and 18 genes.
The model file names no subsystems; reactions are grouped by the subsystem or pathway that their identifiers have in BiGG, VMH, KEGG or MetaCyc, so a group may be only a fragment of its pathway.

- Acetaldehyde [extracellular space] <=> Acetaldehyde [cytosol]. Acetaldehyde reversible transport, spontaneous (no gene).
- N-Acetyl-D-mannosamine [extracellular space] + Phosphoenolpyruvate [cytosol] => N-Acetyl-D-mannosamine 6-phosphate [cytosol] + Pyruvate [cytosol]. N-acetyl-D-mannosamine transport via PTS, encoded by FOUD01000002_1_96 and FOUD01000005_1_11.
- L-Alanine [extracellular space] + H+ [extracellular space] => L-Alanine [cytosol] + H+ [cytosol]. L alanine reversible transport via proton symport, encoded by FOUD01000007_1_82.
- L-Alanine [extracellular space] + Sodium [extracellular space] => L-Alanine [cytosol] + Sodium [cytosol]. Alanine-Sodium symporter, encoded by FOUD01000001_1_206 or FOUD01000007_1_82.
- L-Arginine [extracellular space] + H+ [extracellular space] => L-Arginine [cytosol] + H+ [cytosol]. L arganine reversible transport via proton symport, encoded by FOUD01000021_1_19.
- Choline [extracellular space] + H+ [extracellular space] => Choline [cytosol] + H+ [cytosol]. Choline transport via proton symport, encoded by FOUD01000006_1_21.
- CO2 [extracellular space] <=> CO2 [cytosol]. CO2 transporter via diffusion, spontaneous (no gene).
- ATP [cytosol] + Deoxyribose [extracellular space] + H2O [cytosol] => ADP [cytosol] + Deoxyribose [cytosol] + H+ [cytosol] + Phosphate [cytosol]. Deoxyribose transport via ABC system, encoded by FOUD01000003_1_120.
- H+ [extracellular space] + D-Lactate [extracellular space] => H+ [cytosol] + D-Lactate [cytosol]. D lactate transport via proton symport, encoded by FOUD01000009_1_67.
- Ethanolamine [extracellular space] <=> Ethanolamine [cytosol]. Ethanolamine transport via diffusion  extracellular, no gene assigned.
- Fe2+ [extracellular space] => Fe2+ [cytosol]. Iron  II  transport, encoded by FOUD01000001_1_36 or FOUD01000001_1_5.
- Formate [cytosol] => Formate [extracellular space]. Formate transport via diffusion, encoded by FOUD01000024_1_5.
- D-Glucose [extracellular space] + H+ [extracellular space] => D-Glucose [cytosol] + H+ [cytosol]. D-glucose transport in via proton symport, encoded by FOUD01000016_1_86.
- Glycolate [extracellular space] <=> Glycolate [cytosol]. Glycolate transport via diffusion, no gene assigned.
- Guanine [extracellular space] <=> Guanine [cytosol]. Guanine transport, encoded by FOUD01000021_1_82.
- H2O [extracellular space] <=> H2O [cytosol]. H2O transport via diffusion, encoded by FOUD01000016_1_86 (can also be spontaneous).
- Sodium [extracellular space] => Sodium [cytosol]. Sodium transport (uniport), encoded by FOUD01000016_1_86.
- Ammonium [extracellular space] <=> Ammonium [cytosol]. Ammonia reversible transport, encoded by FOUD01000011_1_99.
- Protoheme [extracellular space] <=> Protoheme [cytosol]. Heme transport, encoded by FOUD01000001_1_315.
- H+ [extracellular space] + Phosphate [extracellular space] => H+ [cytosol] + Phosphate [cytosol]. Phosphate reversible transport via symport, encoded by FOUD01000005_1_23.
- H+ [extracellular space] + L-Proline [extracellular space] => H+ [cytosol] + L-Proline [cytosol]. L proline reversible transport via proton symport, encoded by FOUD01000015_1_53.
- Sodium [extracellular space] + L-Proline [extracellular space] => Sodium [cytosol] + L-Proline [cytosol]. Na+/Proline-L symporter, encoded by FOUD01000015_1_53.
- H+ [extracellular space] + Spermidine [cytosol] => H+ [cytosol] + Spermidine [extracellular space]. Spermidine transport in via proton antiport, encoded by FOUD01000019_1_62.
- L Sorbose C6H12O6 [extracellular space] <=> L Sorbose C6H12O6 [cytosol]. L sorbose reversible transport, no gene assigned.
- Thymine [extracellular space] <=> Thymine [cytosol]. Thymine reversible transport via facilated diffusion, encoded by FOUD01000021_1_82.
- Uracil [extracellular space] <=> Uracil [cytosol]. Uracil transport via facilated diffusion, encoded by FOUD01000021_1_82.
- Urea [extracellular space] <=> Urea [cytosol]. Urea transport via facilitate diffusion, encoded by FOUD01000016_1_86.

Genes: FOUD01000002_1_96, FOUD01000005_1_11, FOUD01000007_1_82, FOUD01000001_1_206, FOUD01000021_1_19, FOUD01000006_1_21, FOUD01000003_1_120, FOUD01000009_1_67, FOUD01000001_1_36, FOUD01000001_1_5, FOUD01000024_1_5, FOUD01000016_1_86, FOUD01000021_1_82, FOUD01000011_1_99, FOUD01000001_1_315, FOUD01000005_1_23, FOUD01000015_1_53, FOUD01000019_1_62